Path2Models BMID000000142181: Histidine metabolism
Organism: Ilumatobacter coccineum YM16-304
9 reactions and 10 genes.
The model assigns no subsystems; reactions are grouped by the KEGG pathway of their KEGG reaction, so a group may be only a fragment of its pathway. Arrows are two-way because the pipeline did not curate directions.

1. 1-(5-phospho-D-ribosyl)-ATP:diphosphate phospho-alpha-D-ribosyl-transferase (MNXR55088_i), EC 2.4.2.17
   ATP + 5-phosphoribosyl diphosphate <=> diphosphate(3-) + 1-(5-phospho-D-ribosyl)-ATP  (intracellular)
   Genes: YM304_20600
   KEGG R01071

2. 5-Amino-2-oxopentanoate:2-oxoglutarate aminotransferase (MNXR31722_i), EC 2.6.1.9
   3-(imidazol-4-yl)-2-oxopropyl phosphate(2-) + L-glutamate <=> L-histidinol phosphate(1-) + 2-oxoglutarate  (intracellular)
   Genes: YM304_13070 or YM304_22610
   KEGG R03243

3. L-Histidinol-phosphate phosphohydrolase (MNXR2969_i), EC 3.1.3.15
   L-histidinol(1+) + phosphate <=> L-histidinol phosphate(1-) + H2O  (intracellular)
   Genes: YM304_12240
   KEGG R03013

4. D-erythro-1-(Imidazol-4-yl)glycerol 3-phosphate hydro-lyase (MNXR3090_i), EC 4.2.1.19
   3-(imidazol-4-yl)-2-oxopropyl phosphate(2-) + H2O <=> D-erythro-1-(imidazol-4-yl)glycerol 3-phosphate(2-)  (intracellular)
   Genes: YM304_22620
   KEGG R03457

5. R04558 (MNXR31741_i), EC 2.4.2.-, 4.1.3.-
   H(+) + D-erythro-1-(imidazol-4-yl)glycerol 3-phosphate(2-) + 5-amino-1-(5-phospho-D-ribosyl)imidazole-4-carboxamide(2-) + L-glutamate <=> 5-[(5-phospho-1-deoxy-D-ribulos-1-ylimino)methylamino]-1-(5-phospho-D-ribosyl)imidazole-4-carboxamide + L-glutamine zwitterion  (intracellular)
   Genes: YM304_22650 or YM304_22630
   KEGG R04558

6. N-(5'-Phospho-D-ribosylformimino)-5-amino-1- (5''-phospho-D-ribosyl)-4-imidazolecarboxamide ketol-isomerase (MNXR4439_i), EC 5.3.1.16
   1-(5-phospho-D-ribosyl)-5-[(5-phospho-D-ribosylamino)methylideneamino]imidazole-4-carboxamide(4-) <=> 5-[(5-phospho-1-deoxy-D-ribulos-1-ylimino)methylamino]-1-(5-phospho-D-ribosyl)imidazole-4-carboxamide  (intracellular)
   Genes: YM304_22640
   KEGG R04640

7. 1-(5-phospho-D-ribosyl)-AMP 1,6-hydrolase (MNXR4424_i), EC 3.5.4.19
   1-(5-phospho-D-ribosyl)-5-[(5-phospho-D-ribosylamino)methylideneamino]imidazole-4-carboxamide(4-) <=> 1-(5-phosphoribosyl)-5'-AMP + H2O  (intracellular)
   Genes: YM304_22700
   KEGG R04037

8. L-histidinal:NAD+ oxidoreductase (MNXR59227_i), EC 1.1.1.23
   H2O + L-histidinal + NAD(+) <=> 2 H(+) + NADH(2-) + L-histidine zwitterion  (intracellular)
   Genes: YM304_38960
   KEGG R01163

9. L-Histidinol:NAD+ oxidoreductase (MNXR58251_i), EC 1.1.1.23
   H(+) + NADH(2-) + L-histidinal <=> L-histidinol(1+) + NAD(+)  (intracellular)
   Genes: YM304_38960
   KEGG R03012

Genes: YM304_20600, YM304_38960, YM304_12240, YM304_13070, YM304_22610, YM304_22620, YM304_22640, YM304_22700, YM304_22650, YM304_22630